Pathway: Inositol phosphate metabolism - Plasmodium falciparum HB3
KEGG pathway pfh00562
Organism: Plasmodium falciparum HB3 (Eukaryotes > Protists > Alveolates > Apicomplexans)
The steps and any description are KEGG's general ones. This genome's genes are matched to them by orthology.
Class: Metabolism > Carbohydrate metabolism

Inositol phosphate metabolism, PI=> PIP2 => Ins(1,4,5)P3 => Ins(1,3,4,5)P4 (module M00130, partly present)
1. 1-Phosphatidyl-D-myo-inositol => 1-Phosphatidyl-1D-myo-inositol 4-phosphate. ATP + 1-Phosphatidyl-D-myo-inositol <=> ADP + 1-Phosphatidyl-1D-myo-inositol 4-phosphate (R03361, EC 2.7.1.67). Catalysed by phosphatidylinositol 4-kinase B: PFHG_00935.
2. 1-Phosphatidyl-1D-myo-inositol 4-phosphate => 1-Phosphatidyl-D-myo-inositol 4,5-bisphosphate. ATP + 1-Phosphatidyl-1D-myo-inositol 4-phosphate <=> ADP + 1-Phosphatidyl-D-myo-inositol 4,5-bisphosphate (R03469, EC 2.7.1.68). Catalysed by 1-phosphatidylinositol-4-phosphate 5-kinase: PFHG_00385.
3. 1-Phosphatidyl-D-myo-inositol 4,5-bisphosphate => D-myo-Inositol 1,4,5-trisphosphate. Reaction R03435. No gene is listed for this step.
4. D-myo-Inositol 1,4,5-trisphosphate => 1D-myo-Inositol 1,3,4,5-tetrakisphosphate. Reaction R03433. No gene is listed for this step.

Further reactions
Glycerone phosphate => D-Glyceraldehyde 3-phosphate. D-Glyceraldehyde 3-phosphate <=> Glycerone phosphate (R01015, EC 5.3.1.1). Catalysed by triosephosphate isomerase (TIM): PFHG_00308, PFHG_00873.
myo-Inositol => 1-Phosphatidyl-D-myo-inositol. CDP-diacylglycerol + myo-Inositol <=> CMP + 1-Phosphatidyl-D-myo-inositol (R01802, EC 2.7.8.11). Catalysed by CDP-diacylglycerol--inositol 3-phosphatidyltransferase: PFHG_04089.
1-Phosphatidyl-D-myo-inositol => 1-Phosphatidyl-1D-myo-inositol 3-phosphate. ATP + 1-Phosphatidyl-D-myo-inositol <=> ADP + 1-Phosphatidyl-1D-myo-inositol 3-phosphate (R03362, EC 2.7.1.137). Catalysed by phosphatidylinositol 3-kinase: PFHG_00215.
D-Glucose 6-phosphate <=> 1D-myo-Inositol 3-phosphate (R07324, EC 5.5.1.4). Catalysed by myo-inositol-1-phosphate synthase: PFHG_00179.
